# Vancomycin resistance - Pectobacterium atrosepticum 21A
KEGG pathway pato01502
Organism: Pectobacterium atrosepticum 21A (Prokaryotes > Bacteria > Enterobacteria > Pectobacterium)
The steps and any description are KEGG's general ones. This genome's genes are matched to them by orthology.
Class: Human Diseases > Drug resistance: antimicrobial

Genes
  ddlB (GZ59_38090): D-alanine--D-alanine ligase B [K01921; EC 6.3.2.4]
  alr (GZ59_36940): alanine racemase, biosynthetic [K01775; EC 5.1.1.1]
  murF (GZ59_38150): UDP-N-acetylmuramoyl-tripeptide--D-alanyl-D-alanine ligase [K01929; EC 6.3.2.10]
  mraY (GZ59_38140): phospho-N-acetylmuramoyl-pentapeptide-transferase [K01000; EC 2.7.8.13]
  murG (GZ59_38110): UDP-N-acetylglucosamine--N-acetylmuramyl-(pentapeptide) pyrophosphoryl-undecaprenol N-acetylglucosamine transferase [K02563; EC 2.4.1.227]
